One subsystem of AGORA2 Enterococcus faecalis ERV93, a genome-scale metabolic model of Enterococcus faecalis ERV93, version 2.01: 32 reactions and 28 genes.

- 5-Aminoimidazole + Carbon dioxide ⇌ 4-Amino-5-imidazolecarboxylic acid + proton in the cytosol. 5-Amino-4-imidazole carboxylate synthase, encoded by WP_002355939.1.
- Aldophosphamide + proton + Nicotinamide adenine dinucleotide - reduced ⇌ Alcophosphamide + Nicotinamide adenine dinucleotide in the cytosol. alcophosphamide:NAD+ oxidoreductase, encoded by WP_002382342.1 or HMPREF1343_RS06520 or HMPREF1343_RS13930 or WP_002359028.1 or HMPREF1343_RS10660.
- Water + Nicotinamide adenine dinucleotide + o-Formylbenzoic acid ⇌ 2 proton + Nicotinamide adenine dinucleotide - reduced + Phthalate in the cytosol. 2-carboxybenzaldehyde dehydrogenase, encoded by WP_002382160.1 or HMPREF1343_RS08920.
- 2-Hydroxymuconate semialdehyde + Carbon dioxide ⇌ 3-Carboxy-2-hydroxymuconate semialdehyde + proton in the cytosol. 3-Carboxy-2-hydroxymuconate semialdehyde decarboxylase, encoded by WP_002355939.1.
- Water + 2,5-Pyrroledione ⇌ proton + Maleamate in the cytosol. cyclic-imide amidohydrolase (decyclicizing), encoded by WP_002382662.1 or HMPREF1343_RS11835.
- Bis(4-chlorophenyl)methane + Carbon dioxide ⇌ Bis(4-chlorophenyl)acetate + proton in the cytosol. Bis(4-chlorophenyl)methane carboxylase, encoded by WP_002355939.1.
- cis-3-Chloro-2-propene-1-ol + Nicotinamide adenine dinucleotide ⇌ cis-3-Chloroallyl aldehyde + proton + Nicotinamide adenine dinucleotide - reduced in the cytosol. cis-3-Chloro-2-propene-1-ol:NAD+ oxidoreductase, encoded by HMPREF1343_RS10660 or WP_002359028.1 or WP_002382342.1 or HMPREF1343_RS13930 or HMPREF1343_RS06520.
- Cyclopropylmelamine + Water + proton ⇌ N-Cyclopropylammeline + Ammonium in the cytosol. Cyromazine hydrolase, encoded by HMPREF1343_RS12615.
- N-Cyclopropylammeline + Water + proton ⇌ N-Cyclopropylammelide + Ammonium in the cytosol. N-Cyclopropylammeline Hydrolase, encoded by HMPREF1343_RS12615.
- N-Cyclopropylammelide + Water + proton ⇌ Cyanuric acid + Cyclopropylamine in the cytosol. N-Cyclopropylammelide Hydrolase, encoded by HMPREF1343_RS12615.
- Cephalosporin C + Water ⇌ Acetate + Deacetylcephalosporin C + proton in the cytosol. Cephalosporin-C acetylhdrolase, encoded by WP_002383919.1.
- Dichloromethane + Water ⇌ 2 Hydrochloric Acid + formaldehyde in the cytosol. Dichloromethane chloride-lyase (chloride-hydrolysing), encoded by HMPREF1343_RS11140 or WP_002382554.1.
- formaldehyde + Mycothiol + Nicotinamide adenine dinucleotide ⇌ proton + Nicotinamide adenine dinucleotide - reduced + S-Formylmycothiol in the cytosol. formaldehyde:NAD+ oxidoreductase (mycothiol-formylating), encoded by HMPREF1343_RS08920 or WP_002382160.1.
- 5-Deoxy-5-fluorocytidine + Water + proton ⇌ 5-Deoxy-5-fluorouridine + Ammonium in the cytosol. 5-deoxy-5-fluorocytidine aminohydrolase, encoded by HMPREF1343_RS13375.
- N-Formimino-L-aspartate ⇌ Water + Imidazolone acetate in the cytosol. N-Formimino-L-aspartate hydroxylase, encoded by HMPREF1343_RS18285 or HMPREF1343_RS13645.
- Water + N-Formimino-L-aspartate ⇌ N-Formyl-L-aspartate + Ammonium in the cytosol. N-Formimino-L-aspartate iminohydrolase, encoded by HMPREF1343_RS18225.
- 5-Fluorouracil + proton + 5-Phospho-alpha-D-ribose 1-diphosphate ⇌ 5-Fluorouridine monophosphate + Diphosphate in the cytosol. 5-fluorouridine monophosphate:diphosphate phospho-alpha-D-ribosyl-transferase, encoded by WP_002382407.1 or HMPREF1343_RS09965.
- epsilon-Caprolactam + Water ⇌ 6-Aminohexanoate in the cytosol. 2-Hydroxy-cyclohexan-1-one amidohydrolase, encoded by HMPREF1343_RS18285 or HMPREF1343_RS13645.
- proton + 2-Hydroxy-1,3-benzenedicarboxylic acid ⇌ Carbon dioxide + Salicylic acid, o-Hydroxybenzoic acid in the cytosol. 2-Hydroxyisophthalate Decarboxylase, encoded by WP_002355939.1.
- Chloral Hydrate + proton + Nicotinamide adenine dinucleotide - reduced → Trichloroethanol + Water + Nicotinamide adenine dinucleotide in the cytosol. Trichloroethanol:NAD+ Oxidoreductase (EC 1.1.1.1), encoded by WP_002382342.1 or HMPREF1343_RS06520 or HMPREF1343_RS13930 or WP_002359028.1 or HMPREF1343_RS10660.
- 2-Hydroxy-4-hydroxymethyl-benzaldehyde + Water + Nicotinamide adenine dinucleotide ⇌ 4-Hydroxymethylsalicylate + 2 proton + Nicotinamide adenine dinucleotide - reduced in the cytosol. 4-Hydroxymethylsalicylaldehyde: NAD+ Oxidoreductase, encoded by WP_002382160.1 or HMPREF1343_RS08920.
- 1-Hydroxy-2-naphthaldehyde + Water + Nicotinamide adenine dinucleotide ⇌ 1-Hydroxy-2-naphthoate + 2 proton + Nicotinamide adenine dinucleotide - reduced in the cytosol. 1-Hydroxy-2-naphthaldehyde: NAD+ Oxidoreductase, encoded by WP_002382160.1 or HMPREF1343_RS08920.
- 4-Hydroxy-5-phenyltetrahydro-1,3-oxazin-2-one + Nicotinamide adenine dinucleotide ⇌ 5-Phenyl-1,3-oxazinane-2,4-dione + proton + Nicotinamide adenine dinucleotide - reduced in the cytosol. 4-hydroxy-5-phenyltetrahydro-1,3-oxazin-2-one:NAD+ oxidoreductase, encoded by HMPREF1343_RS06520 or HMPREF1343_RS13930 or WP_002382342.1 or WP_002359028.1 or HMPREF1343_RS10660.
- ATP + Deoxy-5-methylcytidylate ⇌ 5-Methyldeoxycytidine diphosphate + ADP in the cytosol. ATP:5-methyldeoxycytidine-5-phosphate phosphotransferase, encoded by WP_002356761.1.
- Water + 2-Hydroxy-3-methylbenzaldehyde + Nicotinamide adenine dinucleotide ⇌ 3-Methylsalicylate + 2 proton + Nicotinamide adenine dinucleotide - reduced in the cytosol. 3-Methylsalicylaldehyde: NAD+ Oxidoreductase, encoded by WP_002382160.1 or HMPREF1343_RS08920.
- 1-Naphthaldehyde + Water + Nicotinamide adenine dinucleotide ⇌ alpha-Naphthoic acid + 2 proton + Nicotinamide adenine dinucleotide - reduced in the cytosol. 1-Naphthaldehyde: NAD+ Oxidoreductase, encoded by WP_002382160.1 or HMPREF1343_RS08920.
- 2-Naphthaldehyde + Water + Nicotinamide adenine dinucleotide ⇌ beta-Naphthoic acid + 2 proton + Nicotinamide adenine dinucleotide - reduced in the cytosol. 2-Naphthaldehyde: NAD+ Oxidoreductase, encoded by HMPREF1343_RS08920 or WP_002382160.1.
- 2-Phenyl-1,3-propanediol monocarbamate + Nicotinamide adenine dinucleotide ⇌ 3-Carbamoyl-2-phenylpropionaldehyde + proton + Nicotinamide adenine dinucleotide - reduced in the cytosol. 2-phenyl-1,3-propanediol monocarbamate:NAD+ oxidoreductase, encoded by WP_002359028.1 or HMPREF1343_RS10660 or HMPREF1343_RS13930 or HMPREF1343_RS06520 or WP_002382342.1.
- ATP + Streptomycin ⇌ ADP + Streptomycin 6-phosphate in the cytosol. ATP:streptomycin 6-phosphotransferase, encoded by HMPREF1343_RS14445 or WP_002355594.1.
- Nicotinamide adenine dinucleotide + trans-3-Chloro-2-propene-1-ol ⇌ proton + Nicotinamide adenine dinucleotide - reduced + trans-3-Chloroallyl aldehyde in the cytosol. trans-3-Chloro-2-propene-1-ol:NAD+ oxidoreductase, encoded by HMPREF1343_RS10660 or WP_002359028.1 or WP_002382342.1 or HMPREF1343_RS13930 or HMPREF1343_RS06520.
- 6-Thioinosine 5-monophosphate + Water + Nicotinamide adenine dinucleotide ⇌ 6-Thioxanthine 5-monophosphate + proton + Nicotinamide adenine dinucleotide - reduced in the cytosol. 6-thioinosine 5-monophosphate:NAD+ oxidoreductase, encoded by WP_002355966.1.
- ATP + Viomycin ⇌ ADP + proton + O-Phosphoviomycin in the cytosol. ATP:viomycin O-phosphotransferase, encoded by WP_002356498.1 or WP_002383001.1 or HMPREF1343_RS12440 or WP_002383476.1.

Subsystem: Xenobiotics metabolism